Vitamin B2 metabolism in Staphylococcus aureus M1223
Subsystem of AGORA2 Staphylococcus aureus M1223, a genome-scale metabolic model of Staphylococcus aureus M1223, version 2.01. It holds 14 reactions and 14 genes.

- D-ribulose 5-phosphate(2-) → 3,4-dihydroxy-2-butanone 4-phosphate + Formate + H+ in the cytosol. 3,4-Dihydroxy-2-butanone-4-phosphate synthase (EC 4.1.99.12), encoded by 1169268.3.2384_6.peg.
- 4-(1-D-Ribitylamino)-5-aminouracil + 3,4-dihydroxy-2-butanone 4-phosphate → 6,7-Dimethyl-8-(1-D-ribityl)lumazine + 2 H2O + phosphate in the cytosol. riboflavin synthase (EC 2.5.1.9), encoded by 1169268.3.2383_8.peg.
- 2 6,7-Dimethyl-8-(1-D-ribityl)lumazine → 4-(1-D-Ribitylamino)-5-aminouracil + Riboflavin in the cytosol. riboflavin synthase (EC 2.5.1.9), encoded by 1169268.3.2385_10.peg.
- ATP + Riboflavin → ADP + FMN + H+ in the cytosol. Riboflavin Kinase (EC 2.7.1.26), encoded by 1169268.3.1811_19_17.peg.
- ATP + FMN + H+ → FAD + Diphosphate in the cytosol. FMN Adenylyltransferase (EC 2.7.7.2), encoded by 1169268.3.1811_19_17.peg.
- FMN + H+ + NADH → Reduced FMN + NAD+ in the cytosol. FMN reductase (EC 1.5.1.29), encoded by WWA_RS08475.
- 2,5-Diamino-6-(ribosylamino)-4-(3H)-pyrimidinone 5-phosphate + H2O + H+ → 5-Amino-6-(5-phosphoribosylamino)uracil + Ammonium in the cytosol. diaminohydroxyphosphoribosylaminopryrimidine deaminase (25drapp) (EC 3.5.4.26), encoded by 1169268.3.2386_2_5.peg.
- 5-Amino-6-(5-phosphoribosylamino)uracil + H+ + NADPH → 5-Amino-6-(5-phosphoribitylamino)uracil + NADP+ in the cytosol. 5-amino-6-(5-phosphoribosylamino)uracil reductase (EC 1.1.1.193), encoded by 1169268.3.2386_2_5.peg.
- 5-Amino-6-(5-phosphoribitylamino)uracil + H2O → 4-(1-D-Ribitylamino)-5-aminouracil + phosphate in the cytosol. pyrimidine phosphatase (EC 3.1.3.-), encoded by 1169268.3.1449.peg.
- 4 Fe2+ + 4 H+ + O2 → 4 Fe3+ + 2 H2O in the cytosol. Ferroxidase (EC 1.16.3.1), encoded by WWA_RS17955.
- GTP + 3 H2O → 2,5-Diamino-6-hydroxy-4-(5-phosphoribosylamino)-pyrimidine + Formate + 2 H+ + Diphosphate in the cytosol. GTP cyclohydrolase II (EC 3.5.4.25), encoded by 1169268.3.2384_6.peg.
- 2,5-Diamino-6-hydroxy-4-(5-phosphoribosylamino)-pyrimidine + H2O + H+ → 5-Amino-6-(5-phosphoribosylamino)uracil + Ammonium in the cytosol. diaminohydroxyphosphoribosylaminopyrimidine deaminase (EC 3.5.4.26), encoded by WWA_RS15970 and WWA_RS15970.
- ATP + GTP → AMP + Guanosine 3-diphosphate 5-triphosphate + H+ in the cytosol. GTP diphosphokinase (EC 2.7.6.5), encoded by WWA_RS15335 or (WWA_RS11545 or WWA_RS05920).
- H2O + NMN → phosphate + N-Ribosylnicotinamide in the cytosol. 5-Nucleotidase (dTMP) (EC 3.1.3.35, 3.1.3.5, 3.1.3.89), encoded by WWA_RS18255 or WWA_RS07065.